Clostridium difficile 630 (csbl/Jenior_CdifficileGENRE_2021): Pentose phosphate pathway
Organism: Clostridioides difficile 630
11 reactions and 18 genes.
The model file names no subsystems; reactions are grouped by the subsystem or pathway that their identifiers have in BiGG, VMH, KEGG or MetaCyc, so a group may be only a fragment of its pathway.

- 2-Keto-3-deoxy-6-phosphogluconate <-> Pyruvate + Glyceraldehyde3-phosphate in the cytosol. 2-dehydro-3-deoxy-D-gluconate-6-phosphate D-glyceraldehyde-3-phosphate-lyase (EC 4.1.2.-, 4.1.2.14), encoded by 272563_._8_._peg_._3799 and 272563_._8_._peg_._3799.
- Glyceraldehyde3-phosphate + Sedoheptulose7-phosphate <-> D-fructose-6-phosphate + D-Erythrose4-phosphate in the cytosol. sedoheptulose-7-phosphate:D-glyceraldehyde-3-phosphate glyceronetransferase (EC 2.2.1.2), encoded by 272563_._8_._peg_._2218 or 272563_._8_._peg_._2446 or 272563_._8_._peg_._3250.
- deoxyribose-5-phosphate <-> Acetaldehyde + Glyceraldehyde3-phosphate in the cytosol. 2-deoxy-D-ribose-5-phosphate acetaldehyde-lyase (D-glyceraldehyde-3-phosphate-forming) (EC 4.1.2.4), encoded by 272563_._8_._peg_._1574.
- Glyceraldehyde3-phosphate + Sedoheptulose7-phosphate <-> ribose-5-phosphate + D-Xylulose5-phosphate in the cytosol. Sedoheptulose-7-phosphate:D-glyceraldehyde-3-phosphate glycolaldehyde transferase (EC 2.2.1.1), encoded by (272563_._8_._peg_._2438 or 272563_._8_._peg_._3624) or (272563_._8_._peg_._2439 or 272563_._8_._peg_._3625).
- ATP + ribose-5-phosphate -> AMP + H+ + PRPP in the cytosol. ATP:D-ribose-5-phosphate diphosphotransferase (EC 2.7.6.1), encoded by 272563_._8_._peg_._3682.
- Ribose 1-phosphate <-> ribose-5-phosphate in the cytosol. D-Ribose 1,5-phosphomutase (EC 5.4.2.2, 5.4.2.7), encoded by 272563_._8_._peg_._1282 or (272563_._8_._peg_._2304 or 272563_._8_._peg_._3273).
- D-Ribulose5-phosphate <-> D-Xylulose5-phosphate in the cytosol. D-Ribulose-5-phosphate 3-epimerase (EC 5.1.3.1), encoded by 272563_._8_._peg_._2436 or 272563_._8_._peg_._2699 or 272563_._8_._peg_._3253.
- ATP + D-Ribose -> ADP + H+ + ribose-5-phosphate in the cytosol. ATP:D-ribose 5-phosphotransferase (EC 2.7.1.15), encoded by 272563_._8_._peg_._320.
- ATP + Glycerate -> ADP + H+ + 2-Phospho-D-glycerate in the cytosol. ATP:(R)-glycerate 2-phosphotransferase (EC 2.7.1.-, 2.7.1.165, 2.7.1.31), encoded by 272563_._8_._peg_._1421.
- deoxyribose-1-phosphate <-> deoxyribose-5-phosphate in the cytosol. 2-Deoxy-D-ribose 1-phosphate 1,5-phosphomutase (EC 5.4.2.7), encoded by 272563_._8_._peg_._1282.
- ATP + Thyminose -> ADP + H+ + deoxyribose-5-phosphate in the cytosol. Deoxyribokinase (EC 2.7.1.15), encoded by 272563_._8_._peg_._320.

Genes: 272563_._8_._peg_._3799, 272563_._8_._peg_._320, 272563_._8_._peg_._2436, 272563_._8_._peg_._2699, 272563_._8_._peg_._3253, 272563_._8_._peg_._1421, 272563_._8_._peg_._2218, 272563_._8_._peg_._2446, 272563_._8_._peg_._3250, 272563_._8_._peg_._1282, 272563_._8_._peg_._1574, 272563_._8_._peg_._3682, 272563_._8_._peg_._2438, 272563_._8_._peg_._3624, 272563_._8_._peg_._2439, 272563_._8_._peg_._3625, 272563_._8_._peg_._2304, 272563_._8_._peg_._3273